Tetracycline biosynthesis in Bacillus thuringiensis Bt407
Subsystem of Path2Models BMID000000142354, a genome-scale metabolic model of Bacillus thuringiensis Bt407. It holds 1 reaction and 7 genes.
The model assigns no subsystems; reactions are grouped by the KEGG pathway of their KEGG reaction, so a group may be only a fragment of its pathway. Arrows are two-way because the pipeline did not curate directions.

1. Acetyl-CoA:carbon-dioxide ligase (ADP-forming) (MNXR358_i), EC 6.4.1.2
   H(+) + malonyl-CoA(5-) + ADP + phosphate ⇌ acetyl-CoA(4-) + ATP + bicarbonate  (intracellular)
   Genes: BTB_c25870 or BTB_c25880 or BTB_c31110 or BTB_c43250 or BTB_c43260 or BTB_c47520 or BTB_c47530
   KEGG R00742

Genes: BTB_c25870, BTB_c25880, BTB_c31110, BTB_c43250, BTB_c43260, BTB_c47520, BTB_c47530